One subsystem of 1628085.168 (emmamglass/ProbioticsAndWomensHealth), a genome-scale metabolic model of Agathobaculum butyriciproducens: 7 reactions and 7 genes.
The model file names no subsystems; reactions are grouped by the subsystem or pathway that their identifiers have in BiGG, VMH, KEGG or MetaCyc, so a group may be only a fragment of its pathway.
Identifiers like metl:U737_21565 are KEGG genes, often of other species, which seem to stand in for this genome's matching genes.

reaction | equation | compartment | EC | gene rule | PMID
3-Deoxy-Manno-Octulosonate-8-Phosphatase | 3-Deoxy-D-manno-octulosonate8-phosphate + H2O => KDO + Phosphate | cytosol | 3.1.3.45 | metl:U737_21565 | -
CTP:3-deoxy-D-manno-octulosonate cytidylyltransferase | CTP + KDO => CMP-KDO + PPi + H+ | cytosol | 2.7.7.38 | lyj:FKV23_08795 or synr:KR49_09880 | -
Udp-2,3-Bis(3-Hydroxytetradecanoyl)Glucosamine:2,3-Bis-(3-Hydroxytetradecanoyl)-Alpha-D-Glucosaminyl-1-Phosphate 2,3-Bis(3-Hydroxytetradecanoyl)-Glucosaminyltransferase | UDP-2,3-bis(3-hydroxytetradecanoyl)glucosamine + Lipid X <=> Lipid A disaccharide + UDP | cytosol | 2.4.1.182 | bacc:BRDCF_p905 | -
Endotoxin Synthesis (myristoyl transferase) | kdo2-lipid a + ACP <=> Lauroyl-KDO2-lipid IV(A) + Myristoyl-ACP | cytosol | 2.3.1.- | btrh:F543_17070 | -
sedoheptulose 7-phosphate isomerase | Sedoheptulose7-phosphate <=> D-Glycero-D-manno-heptose7-phosphate | cytosol | 5.3.1.28 | amij:EQM06_01000 | -
D-glycero-alpha-D-manno-heptose 7-phosphate aldose-ketose-isomerase | Sedoheptulose7-phosphate <=> (5R)-5-[(1R)-1-hydroxy-2-(phosphonatooxy)ethyl]-alpha-D-lyxopyranose | cytosol | 5.3.1.28 | amij:EQM06_01000 | -
ATP:D-glycero-alpha-D-manno-heptose 7-phosphate 1-phosphotransferase | ATP + (5R)-5-[(1R)-1-hydroxy-2-(phosphonatooxy)ethyl]-alpha-D-lyxopyranose <=> (5R)-5-[(1R)-1-hydroxy-2-(phosphonatooxy)ethyl]-1-O-phosphonato-alpha-D-lyxopyranose + ADP + H+ | cytosol | 2.7.1.168 | acel:acsn021_05310 | -

Subsystem: Lipopolysaccharide biosynthesis